Model Exported from COBRA Toolbox (emilpaulitz/PCM): cytokinin biosynthesis
Organism: an organism or community that the file does not name
4 reactions.

1. 2-isopentenyl-diphosphate:AMP delta2-isopentenyltransferase (R04038), EC 2.5.1.27
   Adenosine 5-monophosphate + 2 H+, proton + Dimethylallyl_diphosphate -> Diphosphate, Pyrophosphate + N6-Prenyladenosine 5'-phosphate  (chloroplast)

2. isopentenyladenosine-5'-monophosphate,NADPH---hemoprotein reductase:oxygen oxidoreductase (trans-zeatin-riboside-monophosphate-forming) (R08055), EC 1.14.13.-
   O2, oxygen + H+, proton + [Reduced NADPH---hemoprotein reductase] + N6-Prenyladenosine 5'-phosphate <-> H2O, water + [Oxidized NADPH---hemoprotein reductase] + trans-Zeatin riboside monophosphate  (chloroplast)

3. trans-Zeatin riboside monophosphate dephosphorylation (R08070)
   H2O, water + trans-Zeatin riboside monophosphate <-> Orthophosphate + 2 H+, proton + trans-Zeatin riboside  (chloroplast)

4. trans-zeatin riboside transporter, precursor for zeatin/cytokininin production (Tr_tZrib)
   trans-Zeatin riboside [chloroplast] -> trans-Zeatin riboside [cytosol]